AGORA2 Escherichia coli O26 H11 str CVM10224, a genome-scale metabolic model of Escherichia coli O26 H11 str CVM10224: subsystems with one or two reactions

Carbon fixation pathways in prokaryotes
- 3-hydroxypropanoyl-CoA(4-) <-> H2O + acryloyl-CoA(4-) in the cytosol. 3-Hydroxypropionyl-CoA hydro-lyase, encoded by BC18_RS16355 or BC18_RS13835.

Benzoate degradation
- CoA + 3-Oxoadipyl-CoA -> Acetyl-CoA + Succinyl-CoA in the cytosol. 3-oxoadipyl-CoA thiolase (EC 2.3.1.174), no gene assigned.

Aminobenzoate degradation
- 4-nitrophenyl phosphate(2-) + H2O -> H+ + phosphate + 4-Hydroxynitrobenzene, p-Nitrophenol in the cytosol. 4-Nitrophenyl phosphate phosphohydrolase (EC 3.1.3.1, 3.1.3.2, 3.1.3.41), encoded by BC18_RS21370.
- Benzamide + H2O -> benzoate + Ammonium in the cytosol. Acylamide aminohydrolase (EC 3.5.1.4), encoded by BC18_RS04405.

Beta-alanine metabolism
- 4-Aminobutanal + H2O + NAD+ -> 4-Aminobutanoate + 2 H+ + NADH in the cytosol. Aminobutyraldehyde Dehydrogenase (EC 1.2.1.-, 1.2.1.19, 1.2.1.3), encoded by BC18_RS03770.
- L-aspartate + H+ -> beta-alanine + CO2 in the cytosol. Aspartate 1-Decarboxylase (EC 4.1.1.11, 4.1.1.15), encoded by 1165953.3.966.peg.

Transport, extracellular
- Benzamide [extracellular space] <-> Benzamide [periplasm]. Benzamide diffusion extracellular to periplasm, no gene assigned.

Biosynthesis of siderophore group nonribosomal peptides
- H2O + Isochorismate -> 2,3-Dihydro-2,3-dihydroxybenzoate + Pyruvate in the cytosol. isochorismatase (EC 3.3.2.1), encoded by BC18_RS20685.
- 2,3-Dihydro-2,3-dihydroxybenzoate + NAD+ <-> 2,3-Dihydroxybenzoate + H+ + NADH in the cytosol. 2,3-dihydro-2,3-dihydroxybenzoate dehydrogenase (EC 1.3.1.28), encoded by BC18_RS20680.

Nucleotide sugar metabolism
- dTTP + D-Glucose 1-phosphate + H+ -> dTDP-glucose(2-) + Diphosphate in the cytosol. Glucose-1-Phosphate Thymidylyltransferase (EC 2.7.7.24), encoded by BC18_RS16645 or BC18_RS11040 or BC18_RS13550.
- dTDP-glucose(2-) -> dTDP-4-dehydro-6-deoxy-alpha-D-glucose(2-) + H2O in the cytosol. DTDPglucose 4, 6-Dehydratase (EC 4.2.1.46), encoded by BC18_RS11050 or BC18_RS16650.

Heparan sulfate degradation
- H2O + Lactulose -> D-Fructose + D-Galactose in the cytosol. B-galactosidase (Lactulose), encoded by 1165953.3.2611_12.peg.

tRNA Charging
- L-Glutamyl-tRNA(Glu) + H+ + NADPH -> L-Glutamate 1-semialdehyde + NADP+ + tRNA (Glu) in the cytosol. glutamyl-tRNA reductase (EC 1.2.1.70), encoded by BC18_RS25010.
- ATP + L-glutamate + tRNA (Glu) -> AMP + L-Glutamyl-tRNA(Glu) + Diphosphate in the cytosol. Glutamyl-tRNA synthetase (EC 6.1.1.17), encoded by BC18_RS25565.

Miscellaneous
- CO2 + H2O <-> H+ + Bicarbonate in the cytosol. Carboxylic Acid Dissociation (EC 4.2.1.1), encoded by BC18_RS13455 or BC18_RS21730.

Squalene and cholesterol synthesis
- Isopentenyl diphosphate <-> Dimethylallyl diphosphate in the cytosol. Isopentenyl-Diphosphate D-Isomerase (EC 5.3.3.2), encoded by BC18_RS05120.

Oxidative phosphorylation
- H2O + Diphosphate -> H+ + 2 phosphate in the cytosol. Inorganic Diphosphatase (EC 3.6.1.1), encoded by BC18_RS06020.

Lipoate metabolism
- ATP + Lipoate <-> lipoyl-AMP(1-) + Diphosphate in the cytosol. RE1944 (EC 2.3.1.65), encoded by BC18_RS32165 or BC18_RS32160.

Selenoamino acid metabolism
- ATP + H2O + Selenide -> AMP + phosphate + Selenophosphate in the cytosol. Selenophosphate Synthase (EC 2.7.9.3), encoded by BC18_RS01775.